# Cardiolipin Biosynthesis CL(a-13:0/a-21:0/i-20:0/i-22:0) (SMP0044879, PW045783)

Organism: Homo sapiens
Category: Disease

## Summary
Cardiolipin (CL) is an important component of the inner mitochondrial membrane where it constitutes about 20% of the total lipid composition. It is essential for the optimal function of numerous enzymes that are involved in mitochondrial energy metabolism. (Wikipedia) Cardiolipin biosynthesis occurs mainly in the mitochondria, but there also exists an alternative synthesis route for CDP-diacylglycerol that takes place in the endoplasmic reticulum. This second route may supplement this pathway. All membrane-localized enzymes are coloured dark green in the image. First, dihydroxyacetone phosphate (or glycerone phosphate) from glycolysis is used by the cytosolic enzyme glycerol-3-phosphate dehydrogenase [NAD(+)] to synthesize sn-glycerol 3-phosphate. Second, the mitochondrial outer membrane enzyme glycerol-3-phosphate acyltransferase esterifies an acyl-group to the sn-1 position of sn-glycerol 3-phosphate to form 1-acyl-sn-glycerol 3-phosphate (lysophosphatidic acid or LPA). Third, the enzyme 1-acyl-sn-glycerol-3-phosphate acyltransferase converts LPA into phosphatidic acid (PA or 1,2-diacyl-sn-glycerol 3-phosphate) by esterifying an acyl-group to the sn-2 position of the glycerol backbone. PA is then transferred to the inner mitochondrial membrane to continue cardiolipin synthesis. Fourth, magnesium-dependent phosphatidate cytidylyltransferase catalyzes the conversion of PA into CDP-diacylglycerol. Fifth, CDP-diacylglycerol--glycerol-3-phosphate 3-phosphatidyltransferase synthesizes phosphatidylglycerophosphate (PGP). Sixth, phosphatidylglycerophosphatase and protein-tyrosine phosphatase dephosphorylates PGP to form phosphatidylglycerol (PG). Last, cardiolipin synthase catalyzes the synthesis of cardiolipin by transferring a phosphatidyl group from a second CDP-diacylglycerol to PG. It requires a divalent metal cation cofactor. Newly synthesized cardiolipins undergo remodeling, a process carried out by the enzyme tafazzin. A mutated tafazzin gene disrupts this post-synthetic remodeling and causes Barth syndrome (BTHS), an X-linked human disease (PMID: 16973164). BTHS patients seem to lack acyl specificity and consequently, many potential cardiolipin species can exist (PMID: 16226238).

## Proteins
Phosphatidate cytidylyltransferase 2 (CDS2, O95674); Cardiolipin synthase (CRLS1, Q9UJA2); CDP-diacylglycerol--glycerol-3-phosphate 3-phosphatidyltransferase, mitochondrial (PGS1, Q32NB8); Glycerol-3-phosphate acyltransferase 1, mitochondrial (GPAM, Q9HCL2); Glycerol-3-phosphate dehydrogenase [NAD(+)], cytoplasmic (GPD1, P21695); Phosphatidylglycerophosphatase and protein-tyrosine phosphatase 1 (PTPMT1, Q8WUK0); 1-acyl-sn-glycerol-3-phosphate acyltransferase epsilon (AGPAT5, Q9NUQ2)

## Metabolites
Anteisoheneicosanoyl-CoA; Anteisotridecanoyl-CoA; CDP-DG(a-13:0/a-21:0); CDP-DG(i-20:0/i-22:0); CL(a-13:0/a-21:0/i-20:0/i-22:0); Coenzyme A; Cytidine monophosphate; Cytidine triphosphate; Dihydroxyacetone phosphate; Glycerol 3-phosphate; Hydrogen Ion; LPA(a-13:0/0:0); NAD; NADH; PA(a-13:0/a-21:0); PG(a-13:0/a-21:0); PGP(a-13:0/a-21:0); Phosphate; Pyrophosphate; Water

## Steps
1. NADH + Dihydroxyacetone phosphate + Hydrogen Ion => NAD + Glycerol 3-phosphate; catalyst: Glycerol-3-phosphate dehydrogenase [NAD(+)], cytoplasmic (GPD1)
2. Anteisotridecanoyl-CoA + Glycerol 3-phosphate => Coenzyme A + LPA(a-13:0/0:0); catalyst: Glycerol-3-phosphate acyltransferase 1, mitochondrial (GPAM)
3. Anteisoheneicosanoyl-CoA + LPA(a-13:0/0:0) => Coenzyme A + PA(a-13:0/a-21:0); catalyst: 1-acyl-sn-glycerol-3-phosphate acyltransferase epsilon (AGPAT5)
4. Cytidine triphosphate + PA(a-13:0/a-21:0) => CDP-DG(a-13:0/a-21:0) + Pyrophosphate; catalyst: Phosphatidate cytidylyltransferase 2 (CDS2); EC 2.7.7.41
5. CDP-DG(a-13:0/a-21:0) + Glycerol 3-phosphate => Cytidine monophosphate + PGP(a-13:0/a-21:0); catalyst: CDP-diacylglycerol--glycerol-3-phosphate 3-phosphatidyltransferase, mitochondrial (PGS1); EC 2.7.8.5
6. PGP(a-13:0/a-21:0) + Water => PG(a-13:0/a-21:0) + Phosphate; catalyst: Phosphatidylglycerophosphatase and protein-tyrosine phosphatase 1 (PTPMT1)
7. PG(a-13:0/a-21:0) + CDP-DG(i-20:0/i-22:0) => Cytidine monophosphate + CL(a-13:0/a-21:0/i-20:0/i-22:0); catalyst: Cardiolipin synthase (CRLS1)

## Linked pathways
Glycolysis via Dihydroxyacetone phosphate

## References
PMID 16678169, PMID 21173190, PMID 22409430, PMID 18238778, PMID 16460752, PMID 24549054, PMID 7772607, PMID 14702039, PMID 17974005